SRR9274882.asm1 (Gibbons-Lab/2021_microbiome_course_data): PHAs Metabolism
Organism: an organism or community that the file does not name
49 reactions and 1 gene.
The model file names no subsystems; reactions are grouped by the subsystem or pathway that their identifiers have in BiGG, VMH, KEGG or MetaCyc, so a group may be only a fragment of its pathway.

reaction | equation | compartment | EC | gene rule | PMID
RHACOAR80: 3R  3 Hydroxyacyl CoANADP oxidoreductase | 3-Oxooctanoyl-CoA + H+ + NADPH <-> (R)-Hydroxyoctanoyl-CoA + NADP+ | cytosol | 1.1.1.36 | - | -
RHACOAE80: R hydroxy acyl CoA thioesterase  C80 | (R)-Hydroxyoctanoyl-CoA + H2O -> 3 hydroxyoctanoic acid + CoA + H+ | cytosol | - | k141_104_146 | -
ACSPHAC100: R 3 Hydroxyacid Acyl CoA Synthetase  C100 | 3 hydroxydecanoic acid + ATP + CoA -> (R)-Hydroxydecanoyl-CoA + AMP + Diphosphate | cytosol | - | - | -
RHACOAE100: R hydroxy acyl CoA thioesterase  C100 | (R)-Hydroxydecanoyl-CoA + H2O -> 3 hydroxydecanoic acid + CoA + H+ | cytosol | - | k141_104_146 | -
ACSPHAC101: R 3 Hydroxyacid Acyl CoA Synthetase  C101 | 3 Hydroxy 4Z decenic acid + ATP + CoA -> 3 Hydroxy 4Z decenoyl CoA + AMP + Diphosphate | cytosol | - | - | -
RECOAH26: 3 hydroxyacyl Coa dehydratase   R  3 hydroxy  4Z  decenyl CoA | 3 Hydroxy 4Z decenoyl CoA <-> 2 trans 4 cis decadienoyl CoA + H2O | cytosol | - | - | -
RHACOAEP101: R hydroxy phenyl acyl CoA thioesterase  C101 | 3 Hydroxy 4Z decenoyl CoA + H2O -> 3 Hydroxy 4Z decenic acid + CoA + H+ | cytosol | - | k141_104_146 | -
ACSPHAC120: R 3 Hydroxyacid Acyl CoA Synthetase  C120 | 3 Hydroxydodecanoic acid + ATP + CoA -> (R)-3-Hydroxydodecanoyl-CoA + AMP + Diphosphate | cytosol | - | - | -
RHACOAE120: R hydroxy acyl CoA thioesterase  C120 | (R)-3-Hydroxydodecanoyl-CoA + H2O -> 3 Hydroxydodecanoic acid + CoA + H+ | cytosol | - | k141_104_146 | -
ACSPHAC121: R 3 Hydroxyacid Acyl CoA Synthetase  C121 | 3 Hydroxydodecanoic 5 en acid + ATP + CoA -> (R)-Hydroxydodecanoyl-5-en-CoA + AMP + Diphosphate | cytosol | - | - | -
RHACOAE121: R hydroxy acyl CoA thioesterase  C121 | (R)-Hydroxydodecanoyl-5-en-CoA + H2O -> 3 Hydroxydodecanoic 5 en acid + CoA + H+ | cytosol | - | k141_104_146 | -
ACSPHAC121d6: R 3 Hydroxyacid Acyl CoA Synthetase  C121d6 | 3 Hydroxydodecanoic 6 en acid + ATP + CoA -> 3 hydroxy 6Z dodedecenyl CoA + AMP + Diphosphate | cytosol | - | - | -
RHACOAE121d6: R hydroxy acyl CoA thioesterase  C121d6 | 3 hydroxy 6Z dodedecenyl CoA + H2O -> 3 Hydroxydodecanoic 6 en acid + CoA + H+ | cytosol | - | k141_104_146 | -
ACSPHAC140: R 3 Hydroxyacid Acyl CoA Synthetase  C140 | 3 Hydroxytetradecanoic acid + ATP + CoA -> (R)-3-hydroxytetradecanoyl-coa + AMP + Diphosphate | cytosol | - | - | -
RHACOAE140: R hydroxy acyl CoA thioesterase  C140 | (R)-3-hydroxytetradecanoyl-coa + H2O -> 3 Hydroxytetradecanoic acid + CoA + H+ | cytosol | - | k141_104_146 | -
ACSPHAC141: R 3 Hydroxyacid Acyl CoA Synthetase  C141 | 3 hydroxy cis myristol 7 en + ATP + CoA -> (R)-3-hydroxy-cis-myristol-7-eoyl-CoA + AMP + Diphosphate | cytosol | - | - | -
RHACOAE141: R hydroxy acyl CoA thioesterase  C141 | (R)-3-hydroxy-cis-myristol-7-eoyl-CoA + H2O -> 3 hydroxy cis myristol 7 en + CoA + H+ | cytosol | - | k141_104_146 | -
ACSPHAC141d5: R 3 Hydroxyacid Acyl CoA Synthetase  C141 | 3 hydroxy 5Z tetradecenic acid + ATP + CoA -> 3 hydroxy 5Z tetradecenyl CoA + AMP + Diphosphate | cytosol | - | - | -
RHACOAE141d5: R hydroxy acyl CoA thioesterase  C141 | 3 hydroxy 5Z tetradecenyl CoA + H2O -> 3 hydroxy 5Z tetradecenic acid + CoA + H+ | cytosol | - | k141_104_146 | -
ACSPHAC142: R 3 Hydroxyacid Acyl CoA Synthetase  C142 | 3 hydroxy 5Z 8Z tetradecedienic acid + ATP + CoA -> 3 hydroxy 5Z 8Z tetradecedienyl CoA + AMP + Diphosphate | cytosol | - | - | -
RHACOAE142: R hydroxy acyl CoA thioesterase  C142 | 3 hydroxy 5Z 8Z tetradecedienyl CoA + H2O -> 3 hydroxy 5Z 8Z tetradecedienic acid + CoA + H+ | cytosol | - | k141_104_146 | -
ACSPHAC160: R 3 Hydroxyacid Acyl CoA Synthetase  C160 | 3 Hydroxyhexadecanoic acid + ATP + CoA -> 3 Hydroxyhexadecanoyl CoA + AMP + Diphosphate | cytosol | - | - | -
RHACOAE160: R hydroxy acyl CoA thioesterase  C160 | 3 Hydroxyhexadecanoyl CoA + H2O -> 3 Hydroxyhexadecanoic acid + CoA + H+ | cytosol | - | k141_104_146 | -
ACSPHAC50: R 3 Hydroxyacid Acyl CoA Synthetase  C50 | 3 Hydroxypentanoic acid + ATP + CoA -> 3 Hydroxpypentoyl CoA + AMP + Diphosphate | cytosol | - | - | -
RHACOAE50: R hydroxy acyl CoA thioesterase  C50 | 3 Hydroxpypentoyl CoA + H2O -> 3 Hydroxypentanoic acid + CoA + H+ | cytosol | - | k141_104_146 | -
ACSPHAC60: R 3 Hydroxyacid Acyl CoA Synthetase  C60 | 3 hydroxyhexanoic acid + ATP + CoA -> (R)-Hydroxyhexanoyl-CoA + AMP + Diphosphate | cytosol | - | - | -
RHACOAE60: R hydroxy acyl CoA thioesterase  C60 | (R)-Hydroxyhexanoyl-CoA + H2O -> 3 hydroxyhexanoic acid + CoA + H+ | cytosol | - | k141_104_146 | -
ACSPHAC70: R 3 Hydroxyacid Acyl CoA Synthetase  C70 | 3 hydroxyheptanoic acid + ATP + CoA -> 3 Hydroxyheptanoyl CoA + AMP + Diphosphate | cytosol | - | - | -
RHACOAE70: R hydroxy acyl CoA thioesterase  C70 | 3 Hydroxyheptanoyl CoA + H2O -> 3 hydroxyheptanoic acid + CoA + H+ | cytosol | - | k141_104_146 | -
ACSPHAC90: R 3 Hydroxyacid Acyl CoA Synthetase  C90 | 3 hydroxynonanoic acid + ATP + CoA -> 3 Hydroxynonanoyl CoA + AMP + Diphosphate | cytosol | - | - | -
RHACOAE90: R hydroxy acyl CoA thioesterase  C90 | 3 Hydroxynonanoyl CoA + H2O -> 3 hydroxynonanoic acid + CoA + H+ | cytosol | - | k141_104_146 | -
ACSPHACP100: R 3 Hydroxyacid Acyl CoA Synthetase  Phenyl C100 | 3 Hydroxy 10 phenyldecanoic acid + ATP + CoA -> 3 Hydroxyphenyldecanoyl CoA + AMP + Diphosphate | cytosol | - | - | -
RHACOAEP100: R hydroxy phenyl acyl CoA thioesterase  Phenyl C100 | 3 Hydroxyphenyldecanoyl CoA + H2O -> 3 Hydroxy 10 phenyldecanoic acid + CoA + H+ | cytosol | - | k141_104_146 | -
ACSPHACP40: R 3 Hydroxyacid Acyl CoA Synthetase  Phenyl C40 | 3 Hydroxyphenylbutanoic acid + ATP + CoA -> 3 Hydroxyphenylbutanoyl CoA + AMP + Diphosphate | cytosol | - | - | -
RHACOAEP40: R hydroxy phenyl acyl CoA thioesterase  Phenyl C40 | 3 Hydroxyphenylbutanoyl CoA + H2O -> 3 Hydroxyphenylbutanoic acid + CoA + H+ | cytosol | - | k141_104_146 | -
ACSPHACP50: R 3 Hydroxyacid Acyl CoA Synthetase  Phenyl C50 | 3 Hydroxy 5 phenylpentanoic acic + ATP + CoA -> 3 Hydroxyphenylpentanoyl CoA + AMP + Diphosphate | cytosol | - | - | -
RHACOAEP50: R hydroxy phenyl acyl CoA thioesterase  Phenyl C50 | 3 Hydroxyphenylpentanoyl CoA + H2O -> 3 Hydroxy 5 phenylpentanoic acic + CoA + H+ | cytosol | - | k141_104_146 | -
ACSPHACP60: R 3 Hydroxyacid Acyl CoA Synthetase  Phenyl C60 | 3 Hydroxy 6 phenylhexanoic acid + ATP + CoA -> 3 Hydroxyphenylhexanoyl CoA + AMP + Diphosphate | cytosol | - | - | -
RHACOAEP60: R hydroxy phenyl acyl CoA thioesterase  Phenyl C60 | 3 Hydroxyphenylhexanoyl CoA + H2O -> 3 Hydroxy 6 phenylhexanoic acid + CoA + H+ | cytosol | - | k141_104_146 | -
ACSPHACP70: R 3 Hydroxyacid Acyl CoA Synthetase  Phenyl C70 | 3 Hydroxy 7 phenylheptanoic acid + ATP + CoA -> 3 Hydroxyphenylheptanoyl CoA + AMP + Diphosphate | cytosol | - | - | -
RHACOAEP70: R hydroxy phenyl acyl CoA thioesterase  Phenyl C70 | 3 Hydroxyphenylheptanoyl CoA + H2O -> 3 Hydroxy 7 phenylheptanoic acid + CoA + H+ | cytosol | - | k141_104_146 | -
ACSPHACP80: R 3 Hydroxyacid Acyl CoA Synthetase  Phenyl C80 | 3 Hydroxy 8 phenyloctanoic acid + ATP + CoA -> 3 Hydroxyphenyloctanoyl CoA + AMP + Diphosphate | cytosol | - | - | -
RHACOAEP80: R hydroxy phenyl acyl CoA thioesterase  Phenyl C80 | 3 Hydroxyphenyloctanoyl CoA + H2O -> 3 Hydroxy 8 phenyloctanoic acid + CoA + H+ | cytosol | - | k141_104_146 | -
ACSPHACP90: R 3 Hydroxyacid Acyl CoA Synthetase  Phenyl C90 | 3 Hydroxy 9 phenylnonanoic acid + ATP + CoA -> 3 Hydroxyphenylnonanoyl CoA + AMP + Diphosphate | cytosol | - | - | -
RHACOAEP90: R hydroxy phenyl acyl CoA thioesterase  Phenyl C90 | 3 Hydroxyphenylnonanoyl CoA + H2O -> 3 Hydroxy 9 phenylnonanoic acid + CoA + H+ | cytosol | - | k141_104_146 | -
ACSPHACT40: R 3 Hydroxyacid Acyl CoA Synthetase  Acetylthio C40 | 3 Hydroxy 4 acetylthiobutanoic acid + ATP + CoA -> 3 Hydroxy 4 acetylthiobutanyl CoA + AMP + Diphosphate | cytosol | - | - | -
RHACOAET40: R hydroxy acetylthio acyl CoA thioesterase  Acetylthio C40 | 3 Hydroxy 4 acetylthiobutanyl CoA + H2O -> 3 Hydroxy 4 acetylthiobutanoic acid + CoA + H+ | cytosol | - | k141_104_146 | -
ACSPHACT60: R 3 Hydroxyacid Acyl CoA Synthetase  Acetylthio C60 | 3 Hydroxy 6acetylthiohexanoic acid + ATP + CoA -> 3 Hydroxy 6 acetylthiohexanoyl CoA + AMP + Diphosphate | cytosol | - | - | -
RHACOAET60: R hydroxy acetylthio acyl CoA thioesterase  Acetylthio C60 | 3 Hydroxy 6 acetylthiohexanoyl CoA + H2O -> 3 Hydroxy 6acetylthiohexanoic acid + CoA + H+ | cytosol | - | k141_104_146 | -